Pathway: Metabolic pathways - Caldimonas aquatica (part 1 of 7)
KEGG pathway saqa01100
Organism: Caldimonas aquatica (Prokaryotes > Bacteria > Betaproteobacteria > Caldimonas)
Projected from a reference pathway through KEGG orthologs, so not all of it need apply to this organism.
Class: Pathway map

Fatty acid biosynthesis, elongation (module M00083, complete in this genome):
1) Acetyl-[acyl-carrier protein] + Malonyl-[acyl-carrier protein] <=> Acetoacetyl-[acp]. Acetyl-[acyl-carrier protein] + Malonyl-[acyl-carrier protein] <=> Acetoacetyl-[acp] + CO2 + Acyl-carrier protein (R04355, EC 2.3.1.179). Catalysed by 3-oxoacyl-[acyl-carrier-protein] synthase II: fabF (OMP39_02735).
2) Acetoacetyl-[acp] <=> (3R)-3-Hydroxybutanoyl-[acyl-carrier protein]. (3R)-3-Hydroxybutanoyl-[acyl-carrier protein] + NADP+ <=> Acetoacetyl-[acp] + NADPH + H+ (R04533, EC 1.1.1.100). Catalysed by 3-oxoacyl-[acyl-carrier protein] reductase: fabG (OMP39_00230), OMP39_01995, fabG (OMP39_02725), OMP39_11035.
3) (3R)-3-Hydroxybutanoyl-[acyl-carrier protein] <=> But-2-enoyl-[acyl-carrier protein]. (3R)-3-Hydroxybutanoyl-[acyl-carrier protein] <=> But-2-enoyl-[acyl-carrier protein] + H2O (R04428, EC 4.2.1.59). Catalysed by 3-hydroxyacyl-[acyl-carrier-protein] dehydratase: fabZ (OMP39_08520).
4) But-2-enoyl-[acyl-carrier protein] <=> Butyryl-[acp]. Butyryl-[acp] + NAD+ <=> But-2-enoyl-[acyl-carrier protein] + NADH + H+ (R04429, EC 1.3.1.9). Catalysed by enoyl-[acyl-carrier protein] reductase I: fabI (OMP39_07055). Alternatively: Butyryl-[acp] + NADP+ <=> But-2-enoyl-[acyl-carrier protein] + NADPH + H+ (R04430, EC 1.3.1.10). Catalysed by enoyl-[acyl-carrier protein] reductase I: fabI.
5) Butyryl-[acp] + Malonyl-[acyl-carrier protein] <=> 3-Oxohexanoyl-[acp]. Butyryl-[acp] + Malonyl-[acyl-carrier protein] <=> 3-Oxohexanoyl-[acp] + CO2 + Acyl-carrier protein (R04952, EC 2.3.1.179). Catalysed by 3-oxoacyl-[acyl-carrier-protein] synthase II: fabF.
6) 3-Oxohexanoyl-[acp] <=> (3R)-3-Hydroxyhexanoyl-[acyl-carrier protein]. (3R)-3-Hydroxyhexanoyl-[acyl-carrier protein] + NADP+ <=> 3-Oxohexanoyl-[acp] + NADPH + H+ (R04953, EC 1.1.1.100). Catalysed by 3-oxoacyl-[acyl-carrier protein] reductase: fabG, OMP39_01995, OMP39_11035.
7) (3R)-3-Hydroxyhexanoyl-[acyl-carrier protein] <=> trans-Hex-2-enoyl-[acp]. (3R)-3-Hydroxyhexanoyl-[acyl-carrier protein] <=> trans-Hex-2-enoyl-[acp] + H2O (R04954, EC 4.2.1.59). Catalysed by 3-hydroxyacyl-[acyl-carrier-protein] dehydratase: fabZ.
8) trans-Hex-2-enoyl-[acp] <=> Hexanoyl-[acp]. Hexanoyl-[acp] + NAD+ <=> trans-Hex-2-enoyl-[acp] + NADH + H+ (R04955, EC 1.3.1.9). Catalysed by enoyl-[acyl-carrier protein] reductase I: fabI. Alternatively: Hexanoyl-[acp] + NADP+ <=> trans-Hex-2-enoyl-[acp] + NADPH + H+ (R04956, EC 1.3.1.10). Catalysed by enoyl-[acyl-carrier protein] reductase I: fabI.
9) Hexanoyl-[acp] + Malonyl-[acyl-carrier protein] <=> 3-Oxooctanoyl-[acp]. Hexanoyl-[acp] + Malonyl-[acyl-carrier protein] <=> 3-Oxooctanoyl-[acp] + CO2 + Acyl-carrier protein (R04957, EC 2.3.1.179). Catalysed by 3-oxoacyl-[acyl-carrier-protein] synthase II: fabF.
10) 3-Oxooctanoyl-[acp] <=> (3R)-3-Hydroxyoctanoyl-[acyl-carrier protein]. (3R)-3-Hydroxyoctanoyl-[acyl-carrier protein] + NADP+ <=> 3-Oxooctanoyl-[acp] + NADPH + H+ (R04536, EC 1.1.1.100). Catalysed by 3-oxoacyl-[acyl-carrier protein] reductase: fabG, OMP39_01995, OMP39_11035.
11) (3R)-3-Hydroxyoctanoyl-[acyl-carrier protein] <=> trans-Oct-2-enoyl-[acp]. (3R)-3-Hydroxyoctanoyl-[acyl-carrier protein] <=> trans-Oct-2-enoyl-[acp] + H2O (R04537, EC 4.2.1.59). Catalysed by 3-hydroxyacyl-[acyl-carrier-protein] dehydratase: fabZ.
12) trans-Oct-2-enoyl-[acp] <=> Octanoyl-[acp]. Octanoyl-[acp] + NAD+ <=> trans-Oct-2-enoyl-[acp] + NADH + H+ (R04958, EC 1.3.1.9). Catalysed by enoyl-[acyl-carrier protein] reductase I: fabI. Alternatively: Octanoyl-[acp] + NADP+ <=> trans-Oct-2-enoyl-[acp] + NADPH + H+ (R04959, EC 1.3.1.10). Catalysed by enoyl-[acyl-carrier protein] reductase I: fabI.
13) Octanoyl-[acp] + Malonyl-[acyl-carrier protein] <=> 3-Oxodecanoyl-[acp]. Octanoyl-[acp] + Malonyl-[acyl-carrier protein] <=> 3-Oxodecanoyl-[acp] + CO2 + Acyl-carrier protein (R04960, EC 2.3.1.179). Catalysed by 3-oxoacyl-[acyl-carrier-protein] synthase II: fabF.
14) 3-Oxodecanoyl-[acp] <=> (3R)-3-Hydroxydecanoyl-[acyl-carrier protein]. (3R)-3-Hydroxydecanoyl-[acyl-carrier protein] + NADP+ <=> 3-Oxodecanoyl-[acp] + NADPH (R04534, EC 1.1.1.100). Catalysed by 3-oxoacyl-[acyl-carrier protein] reductase: fabG, OMP39_01995, OMP39_11035.
15) (3R)-3-Hydroxydecanoyl-[acyl-carrier protein] <=> trans-Dec-2-enoyl-[acp]. (3R)-3-Hydroxydecanoyl-[acyl-carrier protein] <=> trans-Dec-2-enoyl-[acp] + H2O (R04535, EC 4.2.1.59). Catalysed by 3-hydroxyacyl-[acyl-carrier-protein] dehydratase: fabZ.
16) trans-Dec-2-enoyl-[acp] <=> Decanoyl-[acp]. Decanoyl-[acp] + NAD+ <=> trans-Dec-2-enoyl-[acp] + NADH + H+ (R04961, EC 1.3.1.9). Catalysed by enoyl-[acyl-carrier protein] reductase I: fabI. Alternatively: Decanoyl-[acp] + NADP+ <=> trans-Dec-2-enoyl-[acp] + NADPH + H+ (R04962, EC 1.3.1.10). Catalysed by enoyl-[acyl-carrier protein] reductase I: fabI.
17) Decanoyl-[acp] + Malonyl-[acyl-carrier protein] <=> 3-Oxododecanoyl-[acp]. Decanoyl-[acp] + Malonyl-[acyl-carrier protein] <=> 3-Oxododecanoyl-[acp] + CO2 + Acyl-carrier protein (R04963, EC 2.3.1.179). Catalysed by 3-oxoacyl-[acyl-carrier-protein] synthase II: fabF.
18) 3-Oxododecanoyl-[acp] <=> (3R)-3-Hydroxydodecanoyl-[acyl-carrier protein]. (3R)-3-Hydroxydodecanoyl-[acyl-carrier protein] + NADP+ <=> 3-Oxododecanoyl-[acp] + NADPH + H+ (R04964, EC 1.1.1.100). Catalysed by 3-oxoacyl-[acyl-carrier protein] reductase: fabG, OMP39_01995, OMP39_11035.
19) (3R)-3-Hydroxydodecanoyl-[acyl-carrier protein] <=> trans-Dodec-2-enoyl-[acp]. (3R)-3-Hydroxydodecanoyl-[acyl-carrier protein] <=> trans-Dodec-2-enoyl-[acp] + H2O (R04965, EC 4.2.1.59). Catalysed by 3-hydroxyacyl-[acyl-carrier-protein] dehydratase: fabZ.
20) trans-Dodec-2-enoyl-[acp] <=> Dodecanoyl-[acyl-carrier protein]. Dodecanoyl-[acyl-carrier protein] + NAD+ <=> trans-Dodec-2-enoyl-[acp] + NADH + H+ (R04724, EC 1.3.1.9). Catalysed by enoyl-[acyl-carrier protein] reductase I: fabI. Alternatively: Dodecanoyl-[acyl-carrier protein] + NADP+ <=> trans-Dodec-2-enoyl-[acp] + NADPH + H+ (R04725, EC 1.3.1.10). Catalysed by enoyl-[acyl-carrier protein] reductase I: fabI.
21) Dodecanoyl-[acyl-carrier protein] + Malonyl-[acyl-carrier protein] <=> 3-Oxotetradecanoyl-[acp]. Dodecanoyl-[acyl-carrier protein] + Malonyl-[acyl-carrier protein] <=> 3-Oxotetradecanoyl-[acp] + CO2 + Acyl-carrier protein (R04726, EC 2.3.1.179). Catalysed by 3-oxoacyl-[acyl-carrier-protein] synthase II: fabF.
22) 3-Oxotetradecanoyl-[acp] <=> (3R)-3-Hydroxytetradecanoyl-[acyl-carrier protein]. (3R)-3-Hydroxytetradecanoyl-[acyl-carrier protein] + NADP+ <=> 3-Oxotetradecanoyl-[acp] + NADPH + H+ (R04566, EC 1.1.1.100). Catalysed by 3-oxoacyl-[acyl-carrier protein] reductase: fabG, OMP39_01995, OMP39_11035.
23) (3R)-3-Hydroxytetradecanoyl-[acyl-carrier protein] <=> trans-Tetradec-2-enoyl-[acp]. (3R)-3-Hydroxytetradecanoyl-[acyl-carrier protein] <=> trans-Tetradec-2-enoyl-[acp] + H2O (R04568, EC 4.2.1.59). Catalysed by 3-hydroxyacyl-[acyl-carrier-protein] dehydratase: fabZ.
24) trans-Tetradec-2-enoyl-[acp] <=> Tetradecanoyl-[acp]. Tetradecanoyl-[acp] + NAD+ <=> trans-Tetradec-2-enoyl-[acp] + NADH + H+ (R04966, EC 1.3.1.9). Catalysed by enoyl-[acyl-carrier protein] reductase I: fabI. Alternatively: Tetradecanoyl-[acp] + NADP+ <=> trans-Tetradec-2-enoyl-[acp] + NADPH + H+ (R04967, EC 1.3.1.10). Catalysed by enoyl-[acyl-carrier protein] reductase I: fabI.
25) Tetradecanoyl-[acp] + Malonyl-[acyl-carrier protein] <=> 3-Oxohexadecanoyl-[acp]. Tetradecanoyl-[acp] + Malonyl-[acyl-carrier protein] <=> 3-Oxohexadecanoyl-[acp] + CO2 + Acyl-carrier protein (R04968, EC 2.3.1.179). Catalysed by 3-oxoacyl-[acyl-carrier-protein] synthase II: fabF.
26) 3-Oxohexadecanoyl-[acp] <=> (3R)-3-Hydroxypalmitoyl-[acyl-carrier protein]. (3R)-3-Hydroxypalmitoyl-[acyl-carrier protein] + NADP+ <=> 3-Oxohexadecanoyl-[acp] + NADPH + H+ (R04543, EC 1.1.1.100). Catalysed by 3-oxoacyl-[acyl-carrier protein] reductase: fabG, OMP39_01995, OMP39_11035.
27) (3R)-3-Hydroxypalmitoyl-[acyl-carrier protein] <=> trans-Hexadec-2-enoyl-[acp]. (3R)-3-Hydroxypalmitoyl-[acyl-carrier protein] <=> trans-Hexadec-2-enoyl-[acp] + H2O (R04544, EC 4.2.1.59). Catalysed by 3-hydroxyacyl-[acyl-carrier-protein] dehydratase: fabZ.
28) trans-Hexadec-2-enoyl-[acp] <=> Hexadecanoyl-[acp]. Hexadecanoyl-[acp] + NAD+ <=> trans-Hexadec-2-enoyl-[acp] + NADH + H+ (R04969, EC 1.3.1.9). Catalysed by enoyl-[acyl-carrier protein] reductase I: fabI. Alternatively: Hexadecanoyl-[acp] + NADP+ <=> trans-Hexadec-2-enoyl-[acp] + NADPH + H+ (R04970, EC 1.3.1.10). Catalysed by enoyl-[acyl-carrier protein] reductase I: fabI.

beta-Oxidation (module M00087, complete in this genome):
1) Palmitoyl-CoA <=> trans-Hexadec-2-enoyl-CoA. Palmitoyl-CoA + FAD <=> trans-Hexadec-2-enoyl-CoA + FADH2 (R01279, EC 1.3.8.7). Catalysed by acyl-CoA dehydrogenase: OMP39_06905, OMP39_09280.
2) trans-Hexadec-2-enoyl-CoA <=> (S)-3-Hydroxyhexadecanoyl-CoA. (S)-3-Hydroxyhexadecanoyl-CoA <=> trans-Hexadec-2-enoyl-CoA + H2O (R04738, EC 4.2.1.17). Catalysed by enoyl-CoA hydratase: OMP39_03125.
3) (S)-3-Hydroxyhexadecanoyl-CoA <=> 3-Oxopalmitoyl-CoA. (S)-3-Hydroxyhexadecanoyl-CoA + NAD+ <=> 3-Oxopalmitoyl-CoA + NADH + H+ (R04737, EC 1.1.1.35). Catalysed by 3-hydroxyacyl-CoA dehydrogenase: OMP39_02540, OMP39_07930.
4) 3-Oxopalmitoyl-CoA <=> Tetradecanoyl-CoA + Acetyl-CoA. Tetradecanoyl-CoA + Acetyl-CoA <=> CoA + 3-Oxopalmitoyl-CoA (R03991, EC 2.3.1.16). Catalysed by acetyl-CoA acyltransferase: OMP39_02545.
5) Tetradecanoyl-CoA <=> trans-Tetradec-2-enoyl-CoA. Tetradecanoyl-CoA + FAD <=> trans-Tetradec-2-enoyl-CoA + FADH2 (R03990, EC 1.3.8.7). Catalysed by acyl-CoA dehydrogenase: OMP39_06905, OMP39_09280.
6) trans-Tetradec-2-enoyl-CoA <=> (S)-3-Hydroxytetradecanoyl-CoA. (S)-3-Hydroxytetradecanoyl-CoA <=> trans-Tetradec-2-enoyl-CoA + H2O (R04740, EC 4.2.1.17). Catalysed by enoyl-CoA hydratase: OMP39_03125.
7) (S)-3-Hydroxytetradecanoyl-CoA <=> 3-Oxotetradecanoyl-CoA. (S)-3-Hydroxytetradecanoyl-CoA + NAD+ <=> 3-Oxotetradecanoyl-CoA + NADH (R04739, EC 1.1.1.35). Catalysed by 3-hydroxyacyl-CoA dehydrogenase: OMP39_02540, OMP39_07930.
8) 3-Oxotetradecanoyl-CoA <=> Lauroyl-CoA + Acetyl-CoA. Lauroyl-CoA + Acetyl-CoA <=> CoA + 3-Oxotetradecanoyl-CoA (R03858, EC 2.3.1.16). Catalysed by acetyl-CoA acyltransferase: OMP39_02545.
9) Lauroyl-CoA <=> 2-trans-Dodecenoyl-CoA. Lauroyl-CoA + FAD <=> 2-trans-Dodecenoyl-CoA + FADH2 (R03857, EC 1.3.8.7). Catalysed by acyl-CoA dehydrogenase: OMP39_06905, OMP39_09280.
10) 2-trans-Dodecenoyl-CoA <=> (S)-3-Hydroxydodecanoyl-CoA. (S)-3-Hydroxydodecanoyl-CoA <=> 2-trans-Dodecenoyl-CoA + H2O (R04170, EC 4.2.1.17). Catalysed by enoyl-CoA hydratase: OMP39_03125.
11) (S)-3-Hydroxydodecanoyl-CoA <=> 3-Oxododecanoyl-CoA. (S)-3-Hydroxydodecanoyl-CoA + NAD+ <=> 3-Oxododecanoyl-CoA + NADH + H+ (R04741, EC 1.1.1.35). Catalysed by 3-hydroxyacyl-CoA dehydrogenase: OMP39_02540, OMP39_07930.
12) 3-Oxododecanoyl-CoA <=> Decanoyl-CoA + Acetyl-CoA. Decanoyl-CoA + Acetyl-CoA <=> CoA + 3-Oxododecanoyl-CoA (R04742, EC 2.3.1.16). Catalysed by acetyl-CoA acyltransferase: OMP39_02545.
13) Decanoyl-CoA <=> trans-Dec-2-enoyl-CoA. Decanoyl-CoA + FAD <=> trans-Dec-2-enoyl-CoA + FADH2 (R04754, EC 1.3.8.7). Catalysed by acyl-CoA dehydrogenase: OMP39_06905, OMP39_09280.
14) trans-Dec-2-enoyl-CoA <=> (S)-Hydroxydecanoyl-CoA. (S)-Hydroxydecanoyl-CoA <=> trans-Dec-2-enoyl-CoA + H2O (R04744, EC 4.2.1.17). Catalysed by enoyl-CoA hydratase: OMP39_03125.
15) (S)-Hydroxydecanoyl-CoA <=> 3-Oxodecanoyl-CoA. (S)-Hydroxydecanoyl-CoA + NAD+ <=> 3-Oxodecanoyl-CoA + NADH + H+ (R04743, EC 1.1.1.35). Catalysed by 3-hydroxyacyl-CoA dehydrogenase: OMP39_02540, OMP39_07930.
16) 3-Oxodecanoyl-CoA <=> Octanoyl-CoA + Acetyl-CoA. Octanoyl-CoA + Acetyl-CoA <=> CoA + 3-Oxodecanoyl-CoA (R03778, EC 2.3.1.16). Catalysed by acetyl-CoA acyltransferase: OMP39_02545.
17) Octanoyl-CoA <=> trans-Oct-2-enoyl-CoA. Octanoyl-CoA + FAD <=> trans-Oct-2-enoyl-CoA + FADH2 (R03777, EC 1.3.8.7). Catalysed by acyl-CoA dehydrogenase: OMP39_06905, OMP39_09280.
18) trans-Oct-2-enoyl-CoA <=> (S)-3-Hydroxyoctanoyl-CoA. (S)-3-Hydroxyoctanoyl-CoA <=> trans-Oct-2-enoyl-CoA + H2O (R04746, EC 4.2.1.17). Catalysed by enoyl-CoA hydratase: OMP39_03125.
19) (S)-3-Hydroxyoctanoyl-CoA <=> 3-Oxooctanoyl-CoA. (S)-3-Hydroxyoctanoyl-CoA + NAD+ <=> 3-Oxooctanoyl-CoA + NADH + H+ (R04745, EC 1.1.1.35). Catalysed by 3-hydroxyacyl-CoA dehydrogenase: OMP39_02540, OMP39_07930.
20) 3-Oxooctanoyl-CoA <=> Hexanoyl-CoA + Acetyl-CoA. Hexanoyl-CoA + Acetyl-CoA <=> CoA + 3-Oxooctanoyl-CoA (R04747, EC 2.3.1.16). Catalysed by acetyl-CoA acyltransferase: OMP39_02545.
21) Hexanoyl-CoA <=> trans-Hex-2-enoyl-CoA. Hexanoyl-CoA + FAD <=> trans-Hex-2-enoyl-CoA + FADH2 (R04751, EC 1.3.8.1, 1.3.8.7). Catalysed by butyryl-CoA dehydrogenase: OMP39_12660; acyl-CoA dehydrogenase: OMP39_06905, OMP39_09280.
22) trans-Hex-2-enoyl-CoA <=> (S)-Hydroxyhexanoyl-CoA. (S)-Hydroxyhexanoyl-CoA <=> trans-Hex-2-enoyl-CoA + H2O (R04749, EC 4.2.1.17). Catalysed by enoyl-CoA hydratase: OMP39_03125.
23) (S)-Hydroxyhexanoyl-CoA <=> 3-Oxohexanoyl-CoA. (S)-Hydroxyhexanoyl-CoA + NAD+ <=> 3-Oxohexanoyl-CoA + NADH + H+ (R04748, EC 1.1.1.35). Catalysed by 3-hydroxyacyl-CoA dehydrogenase: OMP39_02540, OMP39_07930.
24) 3-Oxohexanoyl-CoA <=> Butanoyl-CoA + Acetyl-CoA. Acetyl-CoA + Butanoyl-CoA <=> CoA + 3-Oxohexanoyl-CoA (R01177, EC 2.3.1.16, 2.3.1.9). Catalysed by acetyl-CoA C-acetyltransferase: OMP39_04950, OMP39_07230, OMP39_07925, OMP39_12675; acetyl-CoA acyltransferase: OMP39_02545.
25) Butanoyl-CoA <=> Crotonoyl-CoA. Butanoyl-CoA + FAD <=> FADH2 + Crotonoyl-CoA (R01175, EC 1.3.8.1, 1.3.8.7). Catalysed by butyryl-CoA dehydrogenase: OMP39_12660; acyl-CoA dehydrogenase: OMP39_06905, OMP39_09280.
26) Crotonoyl-CoA <=> (S)-3-Hydroxybutanoyl-CoA. (S)-3-Hydroxybutanoyl-CoA <=> Crotonoyl-CoA + H2O (R03026, EC 4.2.1.17). Catalysed by enoyl-CoA hydratase: OMP39_03125.
27) (S)-3-Hydroxybutanoyl-CoA <=> Acetoacetyl-CoA. (S)-3-Hydroxybutanoyl-CoA + NAD+ <=> Acetoacetyl-CoA + NADH + H+ (R01975, EC 1.1.1.35). Catalysed by 3-hydroxyacyl-CoA dehydrogenase: OMP39_02540, OMP39_07930.
28) Acetoacetyl-CoA <=> Acetyl-CoA. 2 Acetyl-CoA <=> CoA + Acetoacetyl-CoA (R00238, EC 2.3.1.16, 2.3.1.9). Catalysed by acetyl-CoA C-acetyltransferase: OMP39_04950, OMP39_07230, OMP39_07925, OMP39_12675; acetyl-CoA acyltransferase: OMP39_02545.

Catechol meta-cleavage, catechol => acetyl-CoA / 4-methylcatechol => propanoyl-CoA (module M00569, complete in this genome):
1) Catechol <=> 2-Hydroxymuconate semialdehyde. Catechol + Oxygen <=> 2-Hydroxymuconate semialdehyde (R00816, EC 1.13.11.2). Catalysed by catechol 2,3-dioxygenase: OMP39_09090.
2) 2-Hydroxymuconate semialdehyde <=> 2-Hydroxymuconate. 2-Hydroxymuconate semialdehyde + NAD+ + H2O <=> 2-Hydroxymuconate + NADH + H+ (R02762, EC 1.2.1.85). Catalysed by aminomuconate-semialdehyde/2-hydroxymuconate-6-semialdehyde dehydrogenase: OMP39_09100.
3) 2-Hydroxymuconate <=> gamma-Oxalocrotonate (R03966, EC 5.3.2.6). Catalysed by 4-oxalocrotonate tautomerase: OMP39_09140.
4) gamma-Oxalocrotonate <=> 2-Hydroxy-2,4-pentadienoate. gamma-Oxalocrotonate <=> 2-Hydroxy-2,4-pentadienoate + CO2 (R02602, EC 4.1.1.77). Catalysed by 2-oxo-3-hexenedioate decarboxylase: dmpH (OMP39_09115).
* Alternative to steps 2-4: 2-Hydroxymuconate semialdehyde <=> 2-Hydroxy-2,4-pentadienoate. 2-Hydroxy-2,4-pentadienoate + Formate <=> 2-Hydroxymuconate semialdehyde + H2O (R02604, EC 3.7.1.9). Catalysed by 2-hydroxymuconate-semialdehyde hydrolase: OMP39_09105.
5) 2-Hydroxy-2,4-pentadienoate <=> 4-Hydroxy-2-oxopentanoate. 2-Hydroxy-2,4-pentadienoate + H2O <=> 4-Hydroxy-2-oxopentanoate (R02601, EC 4.2.1.80). Catalysed by 2-oxopent-4-enoate/cis-2-oxohex-4-enoate hydratase: dmpE (OMP39_09110).
6) 4-Hydroxy-2-oxopentanoate <=> Pyruvate + Acetaldehyde. Acetaldehyde + Pyruvate <=> 4-Hydroxy-2-oxopentanoate (R00750, EC 4.1.3.39). Catalysed by 4-hydroxy-2-oxovalerate/4-hydroxy-2-oxohexanoate aldolase: dmpG (OMP39_09130).
7) Acetaldehyde <=> Acetyl-CoA. Acetaldehyde + CoA + NAD+ <=> Acetyl-CoA + NADH + H+ (R00228, EC 1.2.1.10). Catalysed by acetaldehyde/propanal dehydrogenase: OMP39_09125.
8) New starting compound: 4-Methylcatechol <=> 2-Hydroxy-5-methyl-cis,cis-muconic semialdehyde. 4-Methylcatechol + Oxygen <=> 2-Hydroxy-5-methyl-cis,cis-muconic semialdehyde (R05295, EC 1.13.11.2). Catalysed by catechol 2,3-dioxygenase: OMP39_09090.
9) 2-Hydroxy-5-methyl-cis,cis-muconic semialdehyde <=> 2-Hydroxy-5-methyl-cis,cis-muconate. 2-Hydroxy-5-methyl-cis,cis-muconic semialdehyde + NAD+ + H2O <=> 2-Hydroxy-5-methyl-cis,cis-muconate + NADH + H+ (R05353, EC 1.2.1.85). Catalysed by aminomuconate-semialdehyde/2-hydroxymuconate-6-semialdehyde dehydrogenase: OMP39_09100.
10) 2-Hydroxy-5-methyl-cis,cis-muconate <=> 2-Oxo-5-methyl-cis-muconate (R05389, EC 5.3.2.6). Catalysed by 4-oxalocrotonate tautomerase: OMP39_09140.
11) 2-Oxo-5-methyl-cis-muconate <=> 2-Hydroxy-cis-hex-2,4-dienoate. 2-Oxo-5-methyl-cis-muconate <=> 2-Hydroxy-cis-hex-2,4-dienoate + CO2 (R05374, EC 4.1.1.77). Catalysed by 2-oxo-3-hexenedioate decarboxylase: dmpH.
* Alternative to steps 9-11: 2-Hydroxy-5-methyl-cis,cis-muconic semialdehyde <=> 2-Hydroxy-cis-hex-2,4-dienoate. 2-Hydroxy-5-methyl-cis,cis-muconic semialdehyde + H2O <=> Formate + 2-Hydroxy-cis-hex-2,4-dienoate (R05865, EC 3.7.1.9). Catalysed by 2-hydroxymuconate-semialdehyde hydrolase: OMP39_09105.
12) 2-Hydroxy-cis-hex-2,4-dienoate <=> 4-Hydroxy-2-oxohexanoic acid. 2-Hydroxy-cis-hex-2,4-dienoate + H2O <=> 4-Hydroxy-2-oxohexanoic acid (R05864, EC 4.2.1.132). Catalysed by 2-oxopent-4-enoate/cis-2-oxohex-4-enoate hydratase: dmpE.
13) 4-Hydroxy-2-oxohexanoic acid <=> Pyruvate + Propanal. Propanal + Pyruvate <=> 4-Hydroxy-2-oxohexanoic acid (R05298, EC 4.1.3.43). Catalysed by 4-hydroxy-2-oxovalerate/4-hydroxy-2-oxohexanoate aldolase: dmpG.
14) Propanal <=> Propanoyl-CoA. Propanal + NAD+ + CoA <=> Propanoyl-CoA + NADH + H+ (R09097, EC 1.2.1.87). Catalysed by acetaldehyde/propanal dehydrogenase: OMP39_09125.

Tetrahydrofolate biosynthesis, GTP => THF (module M00126, complete in this genome):
1) GTP <=> Formamidopyrimidine nucleoside triphosphate. GTP + H2O <=> Formamidopyrimidine nucleoside triphosphate (R00428, EC 3.5.4.16). Catalysed by GTP cyclohydrolase IA: OMP39_11370; GTP cyclohydrolase IB: folE2 (OMP39_04530).
2) Formamidopyrimidine nucleoside triphosphate <=> 2,5-Diaminopyrimidine nucleoside triphosphate. Formamidopyrimidine nucleoside triphosphate + H2O <=> 2,5-Diaminopyrimidine nucleoside triphosphate + Formate (R05046, EC 3.5.4.16). Catalysed by GTP cyclohydrolase IA: OMP39_11370; GTP cyclohydrolase IB: folE2.
3) 2,5-Diaminopyrimidine nucleoside triphosphate <=> 2,5-Diamino-6-(5'-triphosphoryl-3',4'-trihydroxy-2'-oxopentyl)-amino-4-oxopyrimidine (R05048, EC 3.5.4.16). Catalysed by GTP cyclohydrolase IA: OMP39_11370; GTP cyclohydrolase IB: folE2.
4) 2,5-Diamino-6-(5'-triphosphoryl-3',4'-trihydroxy-2'-oxopentyl)-amino-4-oxopyrimidine <=> 7,8-Dihydroneopterin 3'-triphosphate. 7,8-Dihydroneopterin 3'-triphosphate + H2O <=> 2,5-Diamino-6-(5'-triphosphoryl-3',4'-trihydroxy-2'-oxopentyl)-amino-4-oxopyrimidine (R04639, EC 3.5.4.16). Catalysed by GTP cyclohydrolase IA: OMP39_11370; GTP cyclohydrolase IB: folE2.
5) 7,8-Dihydroneopterin 3'-triphosphate <=> Dihydroneopterin phosphate. 7,8-Dihydroneopterin 3'-triphosphate + H2O <=> Dihydroneopterin phosphate + Diphosphate (R04638, EC 3.6.1.67). Catalysed by dihydroneopterin triphosphate diphosphatase: nudB (OMP39_03575).
6) Dihydroneopterin phosphate <=> 7,8-Dihydroneopterin. Reaction R04621. No gene is listed for this step.
* Alternative to steps 5-6: 7,8-Dihydroneopterin 3'-triphosphate <=> 7,8-Dihydroneopterin. 7,8-Dihydroneopterin 3'-triphosphate + 3 H2O <=> 7,8-Dihydroneopterin + 3 Orthophosphate (R04620, EC 3.1.3.1). Catalysed by alkaline phosphatase D: OMP39_00090, OMP39_14865.
7) 7,8-Dihydroneopterin <=> 6-(Hydroxymethyl)-7,8-dihydropterin. 7,8-Dihydroneopterin <=> Glycolaldehyde + 6-(Hydroxymethyl)-7,8-dihydropterin (R03504, EC 4.1.2.25). Catalysed by 7,8-dihydroneopterin aldolase/epimerase/oxygenase: OMP39_01705.
8) 6-(Hydroxymethyl)-7,8-dihydropterin <=> 6-Hydroxymethyl-7,8-dihydropterin diphosphate. ATP + 6-(Hydroxymethyl)-7,8-dihydropterin <=> AMP + 6-Hydroxymethyl-7,8-dihydropterin diphosphate (R03503, EC 2.7.6.3). Catalysed by 2-amino-4-hydroxy-6-hydroxymethyldihydropteridine diphosphokinase: folK (OMP39_10870).
9) From the product of step 7: 6-(Hydroxymethyl)-7,8-dihydropterin <=> Dihydropteroate. 6-(Hydroxymethyl)-7,8-dihydropterin + 4-Aminobenzoate <=> Dihydropteroate + H2O (R03066, EC 2.5.1.15). Catalysed by dihydropteroate synthase: folP (OMP39_08960).
10) From the product of step 8: 6-Hydroxymethyl-7,8-dihydropterin diphosphate <=> Dihydropteroate. 6-Hydroxymethyl-7,8-dihydropterin diphosphate + 4-Aminobenzoate <=> Diphosphate + Dihydropteroate (R03067, EC 2.5.1.15). Catalysed by dihydropteroate synthase: folP.
11) Dihydropteroate <=> Dihydrofolate. ATP + Dihydropteroate + L-Glutamate <=> ADP + Orthophosphate + Dihydrofolate (R02237, EC 6.3.2.12, 6.3.2.17). Catalysed by dihydrofolate synthase / folylpolyglutamate synthase: folC (OMP39_05535).
12) Dihydrofolate <=> Tetrahydrofolate. Tetrahydrofolate + NAD+ <=> Dihydrofolate + NADH + H+ (R00936, EC 1.5.1.3). Catalysed by dihydrofolate reductase: OMP39_05845. Alternatively: Tetrahydrofolate + NADP+ <=> Dihydrofolate + NADPH + H+ (R00939, EC 1.5.1.3). Catalysed by dihydrofolate reductase: OMP39_05845.

Citrate cycle (TCA cycle, Krebs cycle) (module M00009, complete in this genome):
1) Acetyl-CoA + Oxaloacetate <=> Citrate. Citrate + CoA <=> Acetyl-CoA + H2O + Oxaloacetate (R00351, EC 2.3.3.1, 2.3.3.5). Catalysed by citrate synthase: OMP39_05470; 2-methylcitrate synthase: prpC (OMP39_05420).
2) Citrate <=> Isocitrate. Citrate <=> cis-Aconitate + H2O (R01325, EC 4.2.1.3). Catalysed by aconitate hydratase: acnA (OMP39_05395); aconitate hydratase 2 / 2-methylisocitrate dehydratase: acnB (OMP39_05400). Then: Isocitrate <=> cis-Aconitate + H2O (R01900, EC 4.2.1.3). Catalysed by aconitate hydratase: acnA; aconitate hydratase 2 / 2-methylisocitrate dehydratase: acnB. Alternatively: Citrate <=> Isocitrate (R01324, EC 4.2.1.3). Catalysed by aconitate hydratase: acnA; aconitate hydratase 2 / 2-methylisocitrate dehydratase: acnB.
3) Isocitrate <=> 2-Oxoglutarate. Isocitrate + NADP+ <=> Oxalosuccinate + NADPH + H+ (R01899, EC 1.1.1.42). Catalysed by isocitrate dehydrogenase: icd (OMP39_09150). Then: Oxalosuccinate <=> 2-Oxoglutarate + CO2 (R00268, EC 1.1.1.42). Catalysed by isocitrate dehydrogenase: icd. Alternatively: Isocitrate + NADP+ <=> 2-Oxoglutarate + CO2 + NADPH + H+ (R00267, EC 1.1.1.42). Catalysed by isocitrate dehydrogenase: icd.
4) 2-Oxoglutarate + Enzyme N6-(lipoyl)lysine => [Dihydrolipoyllysine-residue succinyltransferase] S-succinyldihydrolipoyllysine. 2-Oxoglutarate + Thiamin diphosphate <=> 3-Carboxy-1-hydroxypropyl-ThPP + CO2 (R00621, EC 1.2.4.2). Catalysed by 2-oxoglutarate dehydrogenase E1 component: OMP39_08755. Then: 3-Carboxy-1-hydroxypropyl-ThPP + Enzyme N6-(lipoyl)lysine <=> [Dihydrolipoyllysine-residue succinyltransferase] S-succinyldihydrolipoyllysine + Thiamin diphosphate (R03316, EC 1.2.4.2). Catalysed by 2-oxoglutarate dehydrogenase E1 component: OMP39_08755. Alternatively: 2-Oxoglutarate + Enzyme N6-(lipoyl)lysine <=> [Dihydrolipoyllysine-residue succinyltransferase] S-succinyldihydrolipoyllysine + CO2 (R01700, EC 1.2.4.2). Catalysed by 2-oxoglutarate dehydrogenase E1 component: OMP39_08755.
5) [Dihydrolipoyllysine-residue succinyltransferase] S-succinyldihydrolipoyllysine => Succinyl-CoA + Enzyme N6-(dihydrolipoyl)lysine. Succinyl-CoA + Enzyme N6-(dihydrolipoyl)lysine <=> CoA + [Dihydrolipoyllysine-residue succinyltransferase] S-succinyldihydrolipoyllysine (R02570, EC 2.3.1.61). Catalysed by 2-oxoglutarate dehydrogenase E2 component (dihydrolipoamide succinyltransferase): odhB (OMP39_08750).
6) Enzyme N6-(dihydrolipoyl)lysine <=> Enzyme N6-(lipoyl)lysine. Enzyme N6-(dihydrolipoyl)lysine + NAD+ <=> Enzyme N6-(lipoyl)lysine + NADH + H+ (R07618, EC 1.8.1.4). Catalysed by dihydrolipoyl dehydrogenase: lpdA (OMP39_06495), lpdA (OMP39_08745).
7) Succinyl-CoA <=> Succinate. ATP + Succinate + CoA <=> ADP + Orthophosphate + Succinyl-CoA (R00405, EC 6.2.1.5). Catalysed by succinyl-CoA synthetase alpha subunit: sucD (OMP39_00520); succinyl-CoA synthetase beta subunit: sucC (OMP39_00525).
8) Succinate <=> Fumarate. Quinone + Succinate <=> Hydroquinone + Fumarate (R02164, EC 1.3.5.1). Catalysed by succinate dehydrogenase flavoprotein subunit: sdhA (OMP39_05455); succinate dehydrogenase iron-sulfur subunit: OMP39_05460; succinate dehydrogenase cytochrome b subunit: sdhC (OMP39_05445); succinate dehydrogenase membrane anchor subunit: sdhD (OMP39_05450).
9) Fumarate <=> (S)-Malate. (S)-Malate <=> Fumarate + H2O (R01082, EC 4.2.1.2). Catalysed by fumarate hydratase, class I: OMP39_09970; fumarate hydratase, class II: fumC (OMP39_15280).
10) (S)-Malate <=> Oxaloacetate. (S)-Malate + NAD+ <=> Oxaloacetate + NADH + H+ (R00342, EC 1.1.1.37). Catalysed by malate dehydrogenase: OMP39_05435.

Valine/isoleucine biosynthesis, pyruvate => valine / 2-oxobutanoate => isoleucine (module M00019, complete in this genome):
1) Pyruvate <=> (S)-2-Acetolactate. (S)-2-Acetolactate + CO2 <=> 2 Pyruvate (R00226, EC 2.2.1.6). Catalysed by acetolactate synthase I/II/III large subunit: OMP39_08320, OMP39_09550; acetolactate synthase I/III small subunit: ilvN (OMP39_09545).
2) (S)-2-Acetolactate <=> 3-Hydroxy-3-methyl-2-oxobutanoic acid (R05071, EC 1.1.1.86). Catalysed by ketol-acid reductoisomerase: ilvC (OMP39_09540).
3) 3-Hydroxy-3-methyl-2-oxobutanoic acid => (R)-2,3-Dihydroxy-3-methylbutanoate. (R)-2,3-Dihydroxy-3-methylbutanoate + NADP+ <=> 3-Hydroxy-3-methyl-2-oxobutanoic acid + NADPH + H+ (R04440, EC 1.1.1.86). Catalysed by ketol-acid reductoisomerase: ilvC.
* Alternative to steps 2-3: (S)-2-Acetolactate => (R)-2,3-Dihydroxy-3-methylbutanoate. (R)-2,3-Dihydroxy-3-methylbutanoate + NADP+ <=> (S)-2-Acetolactate + NADPH + H+ (R04439, EC 1.1.1.86). Catalysed by ketol-acid reductoisomerase: ilvC.
4) (R)-2,3-Dihydroxy-3-methylbutanoate <=> 3-Methyl-2-oxobutanoic acid. (R)-2,3-Dihydroxy-3-methylbutanoate <=> 3-Methyl-2-oxobutanoic acid + H2O (R04441, EC 4.2.1.9). Catalysed by dihydroxy-acid dehydratase: ilvD (OMP39_09905).
5) 3-Methyl-2-oxobutanoic acid <=> L-Valine. L-Valine + 2-Oxoglutarate <=> 3-Methyl-2-oxobutanoic acid + L-Glutamate (R01214, EC 2.6.1.42). Catalysed by branched-chain amino acid aminotransferase: OMP39_14300.
6) New starting compound: 2-Oxobutanoate <=> (S)-2-Aceto-2-hydroxybutanoate. Pyruvate + 2-Oxobutanoate <=> (S)-2-Aceto-2-hydroxybutanoate + CO2 (R08648, EC 2.2.1.6). Catalysed by acetolactate synthase I/II/III large subunit: OMP39_08320, OMP39_09550; acetolactate synthase I/III small subunit: ilvN.
7) (S)-2-Aceto-2-hydroxybutanoate <=> (R)-3-Hydroxy-3-methyl-2-oxopentanoate (R05069, EC 1.1.1.86). Catalysed by ketol-acid reductoisomerase: ilvC.
8) (R)-3-Hydroxy-3-methyl-2-oxopentanoate => (R)-2,3-Dihydroxy-3-methylpentanoate. (R)-2,3-Dihydroxy-3-methylpentanoate + NADP+ <=> (R)-3-Hydroxy-3-methyl-2-oxopentanoate + NADPH + H+ (R05068, EC 1.1.1.86). Catalysed by ketol-acid reductoisomerase: ilvC.
9) (R)-2,3-Dihydroxy-3-methylpentanoate <=> (S)-3-Methyl-2-oxopentanoic acid. (R)-2,3-Dihydroxy-3-methylpentanoate <=> (S)-3-Methyl-2-oxopentanoic acid + H2O (R05070, EC 4.2.1.9). Catalysed by dihydroxy-acid dehydratase: ilvD.
10) (S)-3-Methyl-2-oxopentanoic acid <=> L-Isoleucine. L-Isoleucine + 2-Oxoglutarate <=> (S)-3-Methyl-2-oxopentanoic acid + L-Glutamate (R02199, EC 2.6.1.42). Catalysed by branched-chain amino acid aminotransferase: OMP39_14300.

De novo purine biosynthesis, PRPP + glutamine => IMP (module M00048, complete in this genome):
1) 5-Phospho-alpha-D-ribose 1-diphosphate + L-Glutamine <=> 5-Phosphoribosylamine. 5-Phosphoribosylamine + Diphosphate + L-Glutamate <=> L-Glutamine + 5-Phospho-alpha-D-ribose 1-diphosphate + H2O (R01072, EC 2.4.2.14). Catalysed by amidophosphoribosyltransferase: purF (OMP39_05550).
2) 5-Phosphoribosylamine <=> 5'-Phosphoribosylglycinamide. ATP + 5-Phosphoribosylamine + Glycine <=> ADP + Orthophosphate + 5'-Phosphoribosylglycinamide (R04144, EC 6.3.4.13). Catalysed by phosphoribosylamine---glycine ligase: purD (OMP39_05250).
3) 5'-Phosphoribosylglycinamide <=> 5'-Phosphoribosyl-N-formylglycinamide. 10-Formyltetrahydrofolate + 5'-Phosphoribosylglycinamide <=> Tetrahydrofolate + 5'-Phosphoribosyl-N-formylglycinamide (R04325, EC 2.1.2.2). Catalysed by phosphoribosylglycinamide formyltransferase 1: purN (OMP39_05015).
4) 5'-Phosphoribosyl-N-formylglycinamide <=> 2-(Formamido)-N1-(5'-phosphoribosyl)acetamidine. ATP + 5'-Phosphoribosyl-N-formylglycinamide + L-Glutamine + H2O <=> ADP + Orthophosphate + 2-(Formamido)-N1-(5'-phosphoribosyl)acetamidine + L-Glutamate (R04463, EC 6.3.5.3). Catalysed by phosphoribosylformylglycinamidine synthase: purL (OMP39_08010).
5) 2-(Formamido)-N1-(5'-phosphoribosyl)acetamidine <=> Aminoimidazole ribotide. ATP + 2-(Formamido)-N1-(5'-phosphoribosyl)acetamidine <=> ADP + Orthophosphate + Aminoimidazole ribotide (R04208, EC 6.3.3.1). Catalysed by phosphoribosylformylglycinamidine cyclo-ligase: purM (OMP39_10895).
6) Aminoimidazole ribotide <=> 5-Carboxyamino-1-(5-phospho-D-ribosyl)imidazole. ATP + Aminoimidazole ribotide + HCO3- <=> ADP + Orthophosphate + 5-Carboxyamino-1-(5-phospho-D-ribosyl)imidazole (R07404, EC 6.3.4.18). Catalysed by 5-(carboxyamino)imidazole ribonucleotide synthase: OMP39_11740.
7) 5-Carboxyamino-1-(5-phospho-D-ribosyl)imidazole <=> 1-(5-Phospho-D-ribosyl)-5-amino-4-imidazolecarboxylate (R07405, EC 5.4.99.18). Catalysed by 5-(carboxyamino)imidazole ribonucleotide mutase: purE (OMP39_11735).
